Tropheryma_whipplei_str._Twist_SEED_model (yw595/SEED): Branched-Chain Amino Acid Biosynthesis
Organism: Tropheryma whipplei str. Twist
10 reactions and 8 genes.

1. 2,3-Dihydroxy-3-methylbutanoate hydro-lyase, EC 4.2.1.9
   2,3-Dihydroxy-isovalerate → H2O + 3-Methyl-2-oxobutanoate  (cytosol)
   Genes: peg.204

2. (R)-2,3-Dihydroxy-3-methylpentanoate:NADP+ oxidoreductase, EC 1.1.1.86
   NADP + 2,3-Dihydroxy-3-methylvalerate ⇌ NADPH + H+ + (R)-3-Hydroxy-3-methyl-2-oxopentanoate  (cytosol)
   Genes: peg.207

3. (S)-2-Aceto-2-hydroxybutanoate:NADP+ oxidoreductase (isomerizing), EC 1.1.1.86
   2-Aceto-2-hydroxybutanoate ⇌ (R)-3-Hydroxy-3-methyl-2-oxopentanoate  (cytosol)
   Genes: peg.207

4. 2-Acetolactate methylmutase, EC 5.4.99.3
   ALCTT ⇌ 2-Oxo-3-hydroxyisovalerate  (cytosol)
   Genes: peg.207

5. (R)-2,3-Dihydroxy-3-methylbutanoate:NADP+ oxidoreductase, EC 1.1.1.86
   NADP + 2,3-Dihydroxy-isovalerate ⇌ NADPH + H+ + 2-Oxo-3-hydroxyisovalerate  (cytosol)
   Genes: peg.207

6. L-threonine ammonia-lyase, EC 4.3.1.19
   L-Threonine → NH3 + 2-Oxobutyrate  (cytosol)
   Genes: peg.681

7. (S)-2-Aceto-2-hydroxybutanoate pyruvate-lyase (carboxylating), EC 2.2.1.6
   2-Oxobutyrate + 2-Hydroxyethyl-ThPP ⇌ TPP + 2-Aceto-2-hydroxybutanoate  (cytosol)
   Genes: peg.205 and peg.206

8. pyruvate:thiamin diphosphate acetaldehydetransferase, EC 1.2.4.1
   Pyruvate + TPP + H+ → CO2 + 2-Hydroxyethyl-ThPP  (cytosol)
   Genes: (peg.205 and peg.206) or (peg.255) or (peg.789 and peg.790)

9. 2-Acetolactate pyruvate-lyase (carboxylating), EC 2.2.1.6
   TPP + ALCTT ⇌ Pyruvate + 2-Hydroxyethyl-ThPP  (cytosol)
   Genes: peg.205 and peg.206

10. (R)-2,3-Dihydroxy-3-methylpentanoate hydro-lyase, EC 4.2.1.9
   2,3-Dihydroxy-3-methylvalerate → H2O + 3MOP  (cytosol)
   Genes: peg.204